A KEGG organism pathway
Organism: Campylobacter jejuni 32488 (Prokaryotes > Bacteria > Campylobacterota > Campylobacter)
Projected from a reference pathway through KEGG orthologs, so not all of it need apply to this organism.

Reaction sequence 1
1. Pyruvate => (S)-2-Acetolactate. (S)-2-Acetolactate + CO2 <=> 2 Pyruvate (R00226, EC 2.2.1.6). Catalysed by acetolactate synthase I/II/III large subunit: M635_07235; acetolactate synthase I/III small subunit: M635_07240.
2. (S)-2-Acetolactate <=> 3-Hydroxy-3-methyl-2-oxobutanoic acid (R05071, EC 1.1.1.86). Catalysed by ketol-acid reductoisomerase: M635_07510.
3. 3-Hydroxy-3-methyl-2-oxobutanoic acid => (R)-2,3-Dihydroxy-3-methylbutanoate. (R)-2,3-Dihydroxy-3-methylbutanoate + NADP+ <=> 3-Hydroxy-3-methyl-2-oxobutanoic acid + NADPH + H+ (R04440, EC 1.1.1.86). Catalysed by ketol-acid reductoisomerase: M635_07510.
Alternative to steps 2-3: (S)-2-Acetolactate => (R)-2,3-Dihydroxy-3-methylbutanoate. (R)-2,3-Dihydroxy-3-methylbutanoate + NADP+ <=> (S)-2-Acetolactate + NADPH + H+ (R04439, EC 1.1.1.86). Catalysed by ketol-acid reductoisomerase: M635_07510.
4. (R)-2,3-Dihydroxy-3-methylbutanoate => 3-Methyl-2-oxobutanoic acid. (R)-2,3-Dihydroxy-3-methylbutanoate <=> 3-Methyl-2-oxobutanoic acid + H2O (R04441, EC 4.2.1.9). Catalysed by dihydroxy-acid dehydratase: M635_04420.
5. 3-Methyl-2-oxobutanoic acid <=> L-Valine. L-Valine + 2-Oxoglutarate <=> 3-Methyl-2-oxobutanoic acid + L-Glutamate (R01214, EC 2.6.1.42). Catalysed by branched-chain amino acid aminotransferase: M635_05625.
6. New starting compound: 2-Oxobutanoate => (S)-2-Aceto-2-hydroxybutanoate. Pyruvate + 2-Oxobutanoate <=> (S)-2-Aceto-2-hydroxybutanoate + CO2 (R08648, EC 2.2.1.6). Catalysed by acetolactate synthase I/II/III large subunit: M635_07235; acetolactate synthase I/III small subunit: M635_07240.
7. (S)-2-Aceto-2-hydroxybutanoate <=> (R)-3-Hydroxy-3-methyl-2-oxopentanoate (R05069, EC 1.1.1.86). Catalysed by ketol-acid reductoisomerase: M635_07510.
8. (R)-3-Hydroxy-3-methyl-2-oxopentanoate => (R)-2,3-Dihydroxy-3-methylpentanoate. (R)-2,3-Dihydroxy-3-methylpentanoate + NADP+ <=> (R)-3-Hydroxy-3-methyl-2-oxopentanoate + NADPH + H+ (R05068, EC 1.1.1.86). Catalysed by ketol-acid reductoisomerase: M635_07510.
9. (R)-2,3-Dihydroxy-3-methylpentanoate => (S)-3-Methyl-2-oxopentanoic acid. (R)-2,3-Dihydroxy-3-methylpentanoate <=> (S)-3-Methyl-2-oxopentanoic acid + H2O (R05070, EC 4.2.1.9). Catalysed by dihydroxy-acid dehydratase: M635_04420.
10. (S)-3-Methyl-2-oxopentanoic acid <=> L-Isoleucine. L-Isoleucine + 2-Oxoglutarate <=> (S)-3-Methyl-2-oxopentanoic acid + L-Glutamate (R02199, EC 2.6.1.42). Catalysed by branched-chain amino acid aminotransferase: M635_05625.

Reaction sequence 2
1. Oxaloacetate + Acetyl-CoA => Citrate. Citrate + CoA <=> Acetyl-CoA + H2O + Oxaloacetate (R00351, EC 2.3.3.1). Catalysed by citrate synthase: gltA (M635_04110).
2. Citrate => Isocitrate. Citrate <=> cis-Aconitate + H2O (R01325, EC 4.2.1.3). Catalysed by aconitate hydratase 2 / 2-methylisocitrate dehydratase: M635_08460. Then: Isocitrate <=> cis-Aconitate + H2O (R01900, EC 4.2.1.3). Catalysed by aconitate hydratase 2 / 2-methylisocitrate dehydratase: M635_08460. Alternatively: Citrate <=> Isocitrate (R01324, EC 4.2.1.3). Catalysed by aconitate hydratase 2 / 2-methylisocitrate dehydratase: M635_08460.
3. Isocitrate => 2-Oxoglutarate. Isocitrate + NADP+ <=> Oxalosuccinate + NADPH + H+ (R01899, EC 1.1.1.42). Catalysed by isocitrate dehydrogenase: M635_07000. Then: Oxalosuccinate <=> 2-Oxoglutarate + CO2 (R00268, EC 1.1.1.42). Catalysed by isocitrate dehydrogenase: M635_07000. Alternatively: Isocitrate + NADP+ <=> 2-Oxoglutarate + CO2 + NADPH + H+ (R00267, EC 1.1.1.42). Catalysed by isocitrate dehydrogenase: M635_07000.

Reaction sequence 3
1. 3-Methyl-2-oxobutanoic acid + Acetyl-CoA => alpha-Isopropylmalate. alpha-Isopropylmalate + CoA <=> Acetyl-CoA + 3-Methyl-2-oxobutanoic acid + H2O (R01213, EC 2.3.3.13). Catalysed by 2-isopropylmalate synthase: M635_04310, M635_07065.
2. alpha-Isopropylmalate => (2R,3S)-3-Isopropylmalate. alpha-Isopropylmalate <=> 2-Isopropylmaleate + H2O (R03968, EC 4.2.1.33). Catalysed by 3-isopropylmalate/(R)-2-methylmalate dehydratase large subunit: M635_04300; 3-isopropylmalate/(R)-2-methylmalate dehydratase small subunit: leuD (M635_04295). Then: (2R,3S)-3-Isopropylmalate <=> 2-Isopropylmaleate + H2O (R04001, EC 4.2.1.33). Catalysed by 3-isopropylmalate/(R)-2-methylmalate dehydratase large subunit: M635_04300; 3-isopropylmalate/(R)-2-methylmalate dehydratase small subunit: leuD.
3. (2R,3S)-3-Isopropylmalate => 4-Methyl-2-oxopentanoate. (2R,3S)-3-Isopropylmalate + NAD+ <=> (2S)-2-Isopropyl-3-oxosuccinate + NADH + H+ (R04426, EC 1.1.1.85). Catalysed by 3-isopropylmalate dehydrogenase: M635_04305. Then: 4-Methyl-2-oxopentanoate + CO2 <=> (2S)-2-Isopropyl-3-oxosuccinate (R01652). Non-enzymatic.

Reaction sequence 4 (genes listed for only part of it)
1. L-Glutamate => N-Acetyl-L-glutamate. Acetyl-CoA + L-Glutamate <=> CoA + N-Acetyl-L-glutamate (R00259, EC 2.3.1.1). Catalysed by N-acetylglutamate synthase: M635_05415.
2. N-Acetyl-L-glutamate => N-Acetyl-L-glutamate 5-phosphate. ATP + N-Acetyl-L-glutamate <=> ADP + N-Acetyl-L-glutamate 5-phosphate (R02649, EC 2.7.2.8). Catalysed by acetylglutamate kinase: M635_05420.
3. N-Acetyl-L-glutamate 5-phosphate => N-Acetyl-L-glutamate 5-semialdehyde. N-Acetyl-L-glutamate 5-semialdehyde + Orthophosphate + NADP+ <=> N-Acetyl-L-glutamate 5-phosphate + NADPH + H+ (R03443, EC 1.2.1.38). Catalysed by N-acetyl-gamma-glutamyl-phosphate reductase: argC (M635_05410).
4. N-Acetyl-L-glutamate 5-semialdehyde => N-Acetylornithine. N-Acetylornithine + 2-Oxoglutarate <=> N-Acetyl-L-glutamate 5-semialdehyde + L-Glutamate (R02283, EC 2.6.1.11). Catalysed by acetylornithine/N-succinyldiaminopimelate aminotransferase: M635_05425.
5. N-Acetylornithine => L-Ornithine. Reaction R00669 or R02282. No gene is listed for this step.

Reaction sequence 5 (genes listed for only part of it)
1. Pyruvate => (R)-2-Methylmalate. Reaction R07399. No gene is listed for this step.
2. (R)-2-Methylmalate => 2-Methylmaleate. (R)-2-Methylmalate <=> 2-Methylmaleate + H2O (R03896, EC 4.2.1.35). Catalysed by 3-isopropylmalate/(R)-2-methylmalate dehydratase large subunit: M635_04300; 3-isopropylmalate/(R)-2-methylmalate dehydratase small subunit: leuD.
3. 2-Methylmaleate => D-erythro-3-Methylmalate. 2-Methylmaleate + H2O <=> D-erythro-3-Methylmalate (R03898, EC 4.2.1.35). Catalysed by 3-isopropylmalate/(R)-2-methylmalate dehydratase large subunit: M635_04300; 3-isopropylmalate/(R)-2-methylmalate dehydratase small subunit: leuD.
4. D-erythro-3-Methylmalate => 2-Oxobutanoate. 2-Oxobutanoate + CO2 + NADH + H+ <=> D-erythro-3-Methylmalate + NAD+ (R00994, EC 1.1.1.85). Catalysed by 3-isopropylmalate dehydrogenase: M635_04305.

Further reactions
L-Aspartate => 4-Phospho-L-aspartate. ATP + L-Aspartate <=> ADP + 4-Phospho-L-aspartate (R00480, EC 2.7.2.4). Catalysed by aspartate kinase: M635_07275.
4-Phospho-L-aspartate => L-Aspartate 4-semialdehyde. L-Aspartate 4-semialdehyde + Orthophosphate + NADP+ <=> 4-Phospho-L-aspartate + NADPH + H+ (R02291, EC 1.2.1.11). Catalysed by aspartate-semialdehyde dehydrogenase: M635_00585.
Links 2-Oxoglutarate + L-Phenylalanine and L-Glutamate + Phenylpyruvate. L-Phenylalanine + 2-Oxoglutarate <=> Phenylpyruvate + L-Glutamate (R00694, EC 2.6.1.1). Catalysed by aspartate aminotransferase: M635_08115.
Links 2-Oxoglutarate + L-Tyrosine and L-Glutamate + 3-(4-Hydroxyphenyl)pyruvate. L-Tyrosine + 2-Oxoglutarate <=> 3-(4-Hydroxyphenyl)pyruvate + L-Glutamate (R00734, EC 2.6.1.1). Catalysed by aspartate aminotransferase: M635_08115.
2-Oxoglutarate => Succinyl-CoA. 2 Reduced ferredoxin + Succinyl-CoA + CO2 + 2 H+ <=> 2 Oxidized ferredoxin + 2-Oxoglutarate + CoA (R01197, EC 1.2.7.11, 1.2.7.3). Catalysed by 2-oxoglutarate/2-oxoacid ferredoxin oxidoreductase subunit alpha: M635_07025; 2-oxoglutarate/2-oxoacid ferredoxin oxidoreductase subunit beta: M635_07030; 2-oxoglutarate ferredoxin oxidoreductase subunit delta: oorD (M635_07020); 2-oxoglutarate ferredoxin oxidoreductase subunit gamma: oorC (M635_07035).
Pyruvate => Acetyl-CoA. 2 Reduced ferredoxin + Acetyl-CoA + CO2 + 2 H+ <=> 2 Oxidized ferredoxin + Pyruvate + CoA (R01196, EC 1.2.7.1, 1.2.7.11). Catalysed by 2-oxoglutarate/2-oxoacid ferredoxin oxidoreductase subunit alpha: M635_07025; 2-oxoglutarate/2-oxoacid ferredoxin oxidoreductase subunit beta: M635_07030; pyruvate-ferredoxin/flavodoxin oxidoreductase: M635_03075.
Pyruvate => Acetyl-CoA. Pyruvate + CoA + Oxidized flavodoxin <=> Acetyl-CoA + CO2 + Reduced flavodoxin (R10866, EC 1.2.8.1). Catalysed by pyruvate-ferredoxin/flavodoxin oxidoreductase: M635_03075.
2-Oxobutanoate <=> (S)-2-Aminobutanoate. (S)-2-Aminobutanoate + 2-Oxoglutarate <=> 2-Oxobutanoate + L-Glutamate (R10991, EC 2.6.1.42). Catalysed by branched-chain amino acid aminotransferase: M635_05625.
Oxaloacetate <=> L-Aspartate. L-Aspartate + 2-Oxoglutarate <=> Oxaloacetate + L-Glutamate (R00355, EC 2.6.1.1). Catalysed by aspartate aminotransferase: M635_08115.
alpha-Isopropylmalate => (2R,3S)-3-Isopropylmalate. (2R,3S)-3-Isopropylmalate <=> alpha-Isopropylmalate (R10170, EC 4.2.1.33). Catalysed by 3-isopropylmalate/(R)-2-methylmalate dehydratase large subunit: M635_04300; 3-isopropylmalate/(R)-2-methylmalate dehydratase small subunit: leuD.
(2R,3S)-3-Isopropylmalate => 4-Methyl-2-oxopentanoate. (2R,3S)-3-Isopropylmalate + NAD+ <=> 4-Methyl-2-oxopentanoate + CO2 + NADH + H+ (R10052, EC 1.1.1.85). Catalysed by 3-isopropylmalate dehydrogenase: M635_04305.
4-Methyl-2-oxopentanoate <=> L-Leucine. L-Leucine + 2-Oxoglutarate <=> 4-Methyl-2-oxopentanoate + L-Glutamate (R01090, EC 2.6.1.42). Catalysed by branched-chain amino acid aminotransferase: M635_05625.
2-(2'-Methylthio)ethylmalic acid <=> 3-(2'-Methylthio)ethylmalic acid (R08620, EC 4.2.1.170). Catalysed by 3-isopropylmalate/(R)-2-methylmalate dehydratase large subunit: M635_04300.
Links 2-Oxo-5-methylthiopentanoic acid and Homomethionine. 2-Oxo-5-methylthiopentanoic acid + L-Amino acid <=> Homomethionine + 2-Oxo acid (R08622, EC 2.6.1.-). Catalysed by branched-chain amino acid aminotransferase: M635_05625.
2-(3'-Methylthio)propylmalic acid <=> 3-(3'-Methylthio)propylmalic acid (R08624, EC 4.2.1.170). Catalysed by 3-isopropylmalate/(R)-2-methylmalate dehydratase large subunit: M635_04300.
Links 2-Oxo-6-methylthiohexanoic acid and Dihomomethionine. 2-Oxo-6-methylthiohexanoic acid + L-Amino acid <=> Dihomomethionine + 2-Oxo acid (R08626, EC 2.6.1.-). Catalysed by branched-chain amino acid aminotransferase: M635_05625.
2-(4'-Methylthio)butylmalic acid <=> 3-(4'-Methylthio)butylmalic acid (R08628, EC 4.2.1.170). Catalysed by 3-isopropylmalate/(R)-2-methylmalate dehydratase large subunit: M635_04300.
2-(5'-Methylthio)pentylmalic acid <=> 3-(5'-Methylthio)pentylmalic acid (R08634, EC 4.2.1.170). Catalysed by 3-isopropylmalate/(R)-2-methylmalate dehydratase large subunit: M635_04300.
2-(6'-Methylthio)hexylmalic acid <=> 3-(6'-Methylthio)hexylmalic acid (R08641, EC 4.2.1.170). Catalysed by 3-isopropylmalate/(R)-2-methylmalate dehydratase large subunit: M635_04300.
2-(7'-Methylthio)heptylmalic acid <=> 3-(7'-Methylthio)heptylmalic acid (R08645, EC 4.2.1.170). Catalysed by 3-isopropylmalate/(R)-2-methylmalate dehydratase large subunit: M635_04300.

This pathway is 2-Oxocarboxylic acid metabolism - Campylobacter jejuni 32488.
KEGG pathway cjz01210
Class: Pathway map

2-Oxocarboxylic acids, also called 2-oxo acids and alpha-keto acids, are the most elementary set of metabolites that includes pyruvate (2-oxopropanoate), 2-oxobutanoate, oxaloacetate (2-oxosuccinate) and 2-oxoglutarate. This diagram illustrates the architecture of chain extension and modification reaction modules for 2-oxocarboxylic acids. The chain extension module RM001 is a tricarboxylic pathway where acetyl-CoA derived carbon is used to extend the chain length by one. The chain modification modules RM002 (including RM032) and RM033, together with a reductive amination step (RC00006 or RC00036), generate basic and branched-chain amino acids, respectively. The modification module RM030 is used in the biosynthesis of glucosinolates, a class of plant secondary metabolites, for conversion to oxime followed by addition of thio-glucose moiety. Furthermore, the chain extension from 2-oxoadipate to 2-oxosuberate is followed by coenzyme B biosynthesis in methonogenic archaea.

Modules complete in this genome
Valine/isoleucine biosynthesis, pyruvate => valine / 2-oxobutanoate => isoleucine (M00019)
Citrate cycle, first carbon oxidation, oxaloacetate => 2-oxoglutarate (M00010)
Leucine biosynthesis, 2-oxoisovalerate => 2-oxoisocaproate (M00432)
Pyruvate oxidation, pyruvate => acetyl-CoA (M00307)
